Cardiolipin Biosynthesis CL(18:0/22:6(4Z,7Z,10Z,13Z,16Z,19Z)/18:1(11Z)/18:1(9Z)) (SMP0069843, PW070857)

Organism: Mus musculus
Category: Metabolic

Description
Cardiolipin (CL) is an important component of the inner mitochondrial membrane where it constitutes about 20% of the total lipid composition. It is essential for the optimal function of numerous enzymes that are involved in mitochondrial energy metabolism (Wikipedia). Cardiolipin biosynthesis occurs mainly in the mitochondria, but there also exists an alternative synthesis route for CDP-diacylglycerol that takes place in the endoplasmic reticulum. This second route may supplement this pathway. All membrane-localized enzymes are coloured dark green in the image. First, dihydroxyacetone phosphate (or glycerone phosphate) from glycolysis is used by the cytosolic enzyme glycerol-3-phosphate dehydrogenase [NAD(+)] to synthesize sn-glycerol 3-phosphate. Second, the mitochondrial outer membrane enzyme glycerol-3-phosphate acyltransferase esterifies an acyl-group to the sn-1 position of sn-glycerol 3-phosphate to form 1-acyl-sn-glycerol 3-phosphate (lysophosphatidic acid or LPA). Third, the enzyme 1-acyl-sn-glycerol-3-phosphate acyltransferase converts LPA into phosphatidic acid (PA or 1,2-diacyl-sn-glycerol 3-phosphate) by esterifying an acyl-group to the sn-2 position of the glycerol backbone. PA is then transferred to the inner mitochondrial membrane to continue cardiolipin synthesis. Fourth, magnesium-dependent phosphatidate cytidylyltransferase catalyzes the conversion of PA into CDP-diacylglycerol. Fifth, CDP-diacylglycerol--glycerol-3-phosphate 3-phosphatidyltransferase synthesizes phosphatidylglycerophosphate (PGP). Sixth, phosphatidylglycerophosphatase and protein-tyrosine phosphatase dephosphorylates PGP to form phosphatidylglycerol (PG). Last, cardiolipin synthase catalyzes the synthesis of cardiolipin by transferring a phosphatidyl group from a second CDP-diacylglycerol to PG. It requires a divalent metal cation cofactor.

Reactions
1. NADH + Dihydroxyacetone phosphate + Hydrogen Ion => NAD + Glycerol 3-phosphate; catalyst: Glycerol-3-phosphate dehydrogenase [NAD(+)], cytoplasmic (Gpd1)
2. Stearoyl-CoA + Glycerol 3-phosphate => Coenzyme A + LPA(18:0/0:0); catalyst: Glycerol-3-phosphate acyltransferase 1, mitochondrial (Gpam)
3. Docosahexaenoyl-CoA + LPA(18:0/0:0) => Coenzyme A + PA(18:0/22:6(4Z,7Z,10Z,13Z,16Z,19Z)); catalyst: 1-acyl-sn-glycerol-3-phosphate acyltransferase epsilon (Agpat5)
4. Transport: PA(18:0/22:6(4Z,7Z,10Z,13Z,16Z,19Z)) [Mitochondrial Outer Membrane] => PA(18:0/22:6(4Z,7Z,10Z,13Z,16Z,19Z)) [Mitochondrial Inner Membrane]
5. Cytidine triphosphate + PA(18:0/22:6(4Z,7Z,10Z,13Z,16Z,19Z)) => CDP-DG(18:0/22:6(4Z,7Z,10Z,13Z,16Z,19Z)) + Pyrophosphate; catalyst: Phosphatidate cytidylyltransferase 2 (Cds2); EC 2.7.7.41
6. CDP-DG(18:0/22:6(4Z,7Z,10Z,13Z,16Z,19Z)) + Glycerol 3-phosphate => Cytidine monophosphate + PGP(18:0/22:6(4Z,7Z,10Z,13Z,16Z,19Z)); catalyst: CDP-diacylglycerol--glycerol-3-phosphate 3-phosphatidyltransferase, mitochondrial (Pgs1); EC 2.7.8.5
7. Water + PGP(18:0/22:6(4Z,7Z,10Z,13Z,16Z,19Z)) => PG(18:0/22:6(4Z,7Z,10Z,13Z,16Z,19Z)) + Phosphate; catalyst: Phosphatidylglycerophosphatase and protein-tyrosine phosphatase 1 (Ptpmt1)
8. PG(18:0/22:6(4Z,7Z,10Z,13Z,16Z,19Z)) + CDP-DG(18:1(11Z)/18:1(9Z)) => Cytidine monophosphate + CL(18:0/22:6(4Z,7Z,10Z,13Z,16Z,19Z)/18:1(11Z)/18:1(9Z)); catalyst: Cardiolipin synthase (CMP-forming) (Crls1)

Linked pathways
Glycolysis via Dihydroxyacetone phosphate

Proteins
Glycerol-3-phosphate acyltransferase 1, mitochondrial (Gpam, Q61586); Phosphatidylglycerophosphatase and protein-tyrosine phosphatase 1 (Ptpmt1, Q66GT5); CDP-diacylglycerol--glycerol-3-phosphate 3-phosphatidyltransferase, mitochondrial (Pgs1, Q8BHF7); Phosphatidate cytidylyltransferase 2 (Cds2, Q99L43); 1-acyl-sn-glycerol-3-phosphate acyltransferase epsilon (Agpat5, Q9D1E8); Cardiolipin synthase (CMP-forming) (Crls1, Q80ZM8); Glycerol-3-phosphate dehydrogenase [NAD(+)], cytoplasmic (Gpd1, P13707)

Metabolites
CDP-DG(18:0/22:6(4Z,7Z,10Z,13Z,16Z,19Z)); CDP-DG(18:1(11Z)/18:1(9Z)); CL(18:0/22:6(4Z,7Z,10Z,13Z,16Z,19Z)/18:1(11Z)/18:1(9Z)); Coenzyme A; Cytidine monophosphate; Cytidine triphosphate; Dihydroxyacetone phosphate; Docosahexaenoyl-CoA; Glycerol 3-phosphate; Hydrogen Ion; LPA(18:0/0:0); NAD; NADH; PA(18:0/22:6(4Z,7Z,10Z,13Z,16Z,19Z)); PG(18:0/22:6(4Z,7Z,10Z,13Z,16Z,19Z)); PGP(18:0/22:6(4Z,7Z,10Z,13Z,16Z,19Z)); Phosphate; Pyrophosphate; Stearoyl-CoA; Water